Exchange and demand reactions in an organism or community that the file does not name
Subsystem of Core_model_1_0_0_alpha (Subasree514/Flux_Simulations), a genome-scale metabolic model of an organism or community that the file does not name. It holds 19 reactions.

Boundary reactions, extracellular, both ways: CARBON-DIOXIDE; CAII; H2O; KI; MGII; Nitrate; OXYGEN-MOLECULE; Pi; Sulfate.

Boundary reactions, extracellular, leaves the system: beta-D-Glucose; H+; NH3; Sucrose.

Boundary reactions, extracellular, enters the system: Photon.

Boundary reactions, cytoplasm, enters the system: H+.

Boundary reactions, cell, leaves the system: Hydrogen peroxide; Hydrogen Sulfide; Super oxide anion; Sulfite.